Lipopolysaccharide biosynthesis in Escherichia coli KTE76
Subsystem of AGORA2 Escherichia coli KTE76, a genome-scale metabolic model of Escherichia coli KTE76, version 2.01. It holds 30 reactions and 32 genes.

- D-Arabinose 5-phosphate + H2O + Phosphoenolpyruvate <-> 3-Deoxy-D-manno-octulosonate 8-phosphate + phosphate in the cytosol. 3-deoxy-D-manno-octulosonic-acid 8-phosphate synthease, reversible (EC 2.5.1.55), encoded by A1UO_RS18325.
- H2O + 3-Deoxy-D-manno-octulosonate 8-phosphate -> 3-Deoxy-D-manno-2-octulosonate + phosphate in the cytosol. 3-deoxy-manno-octulosonate-8-phosphatase (EC 3.1.3.45), encoded by A1UO_RS07880 or WP_000030006.1.
- CTP + 3-Deoxy-D-manno-2-octulosonate -> CMP-3-deoxy-D-manno-octulosonate + Diphosphate in the cytosol. 3-deoxy-manno-octulosonate cytidylyltransferase (EC 2.7.7.38), encoded by (WP_000011612.1 or A1UO_RS20020 or A1UO_RS09275 or WP_000030749.1) or (WP_019842250.1 or A1UO_RS00155).
- CMP-3-deoxy-D-manno-octulosonate + KDO-lipid IV(A) <-> CMP + H+ + KDO(2)-lipid IV(A) in the cytosol. 3-deoxy-D-manno-octulosonic acid transferase (EC 2.4.99.13), no gene assigned.
- Dodecanoyl-ACP (n-C12:0ACP) + KDO(2)-lipid IV(A) -> acyl carrier protein + KDO(2)-lipid IV(A) with laurate in the cytosol. Endotoxin Synthesis (lauroyl transferase) (EC 2.3.1.-), encoded by A1UO_RS15190 or A1UO_RS12460 or A1UO_RS19410.
- KDO(2)-lipid IV(A) with laurate + Myristoyl-ACP (n-C14:0ACP) -> acyl carrier protein + KDO(2)-lipid (A) in the cytosol. Endotoxin Synthesis (myristoyl transferase) (EC 2.3.1.-), encoded by WP_001551238.1.
- ADP-L-glycero-D-manno-heptose + KDO(2)-lipid (A) -> ADP + H+ + heptosyl-kdo2-lipidA in the cytosol. heptosyltransferase I (LPS core synthesis) (EC 2.4.1.-), encoded by A1UO_RS05810.
- ADP-L-glycero-D-manno-heptose + heptosyl-kdo2-lipidA -> ADP + H+ + heptosyl-heptosyl-kdo2-lipidA in the cytosol. heptosyltransferase II (LPS core synthesis) (EC 2.4.1.-), encoded by A1UO_RS05815.
- ATP + heptosyl-heptosyl-kdo2-lipidA -> ADP + H+ + phospho-heptosyl-heptosyl-kdo2-lipidA in the cytosol. LPS heptose kinase I (LPS core synthesis) (EC 2.7.1.166), encoded by A1UO_RS05775.
- ADP-L-glycero-D-manno-heptose + phospho-heptosyl-heptosyl-kdo2-lipidA -> ADP + H+ + heptosyl-phospho-heptosyl-heptosyl-kdo2-lipidA in the cytosol. heptosyltransferase III (LPS core synthesis) (EC 2.4.1.-), encoded by A1UO_RS05765.
- ATP + heptosyl-phospho-heptosyl-heptosyl-kdo2-lipidA -> ADP + H+ + phospho-heptosyl-phospho-heptosyl-heptosyl-kdo2-lipidA in the cytosol. LPS heptose kinase II (LPS core synthesis) (EC 2.7.1.167), encoded by A1UO_RS05790.
- CMP-3-deoxy-D-manno-octulosonate + phospho-heptosyl-phospho-heptosyl-heptosyl-kdo2-lipidA -> CMP + H+ + kdo-phospho-heptosyl-phospho-heptosyl-heptosyl-kdo2-lipidA in the cytosol. 3-deoxy-D-manno-octulosonic acid transferase III (LPS core biosynthesis) (EC 2.4.99.12), no gene assigned.
- dTDP-L-rhamnose + kdo-phospho-heptosyl-phospho-heptosyl-heptosyl-kdo2-lipidA -> dTDP + H+ + inner core oligosaccharide lipid A (E coli) in the cytosol. rhamnosyltransferase I (LPS core biosynthesis) (EC 2.4.1.-), no gene assigned.
- inner core oligosaccharide lipid A (E coli) + UDPglucose -> glucosyl-inner core oligosaccharide lipid A + H+ + UDP in the cytosol. glucosyltransferase I (LPS core synthesis) (EC 2.4.1.-), encoded by A1UO_RS05770.
- glucosyl-inner core oligosaccharide lipid A + UDPglucose -> galactosyl-glucosyl-inner core oligosaccharide lipid A + H+ + UDP in the cytosol. galactosyltransferase I (LPS core synthesis) (EC 2.4.1.-), no gene assigned.
- galactosyl-glucosyl-inner core oligosaccharide lipid A + UDPglucose -> glucosyl-galactosyl-glucosyl-inner core oligosaccharide lipid A + H+ + UDP in the cytosol. glucosyltransferase II (LPS core synthesis) (EC 2.4.1.-), no gene assigned.
- glucosyl-galactosyl-glucosyl-inner core oligosaccharide lipid A + UDPglucose -> glucosyl-glucosyl-galactosyl-glucosyl-inner core oligosaccharide lipid A + H+ + UDP in the cytosol. glucosyltransferase III (LPS core synthesis) (EC 2.4.1.-), encoded by A1UO_RS05795.
- ADP-L-glycero-D-manno-heptose + glucosyl-glucosyl-galactosyl-glucosyl-inner core oligosaccharide lipid A -> ADP + core oligosaccharide lipid A + H+ in the cytosol. heptosyltransferase IV (LPS core synthesis) (EC 2.4.1.56), no gene assigned.
- CMP-3-deoxy-D-manno-octulosonate + 2,3,23-Tetrakis(beta-hydroxymyristoyl)-D-glucosaminyl-1,6-beta-D-glucosamine 1,4-bisphosphate -> CMP + H+ + KDO-lipid IV(A) in the cytosol. 3-deoxy-D-manno-octulosonic acid transferase (EC 2.4.99.12), no gene assigned.
- Sedoheptulose 7-phosphate <-> D-Glycero-D-manno-heptose 7-phosphate in the cytosol. sedoheptulose 7-phosphate isomerase (reversible) (EC 5.3.1.-), no gene assigned.
- ATP + D-Glycero-D-manno-heptose 7-phosphate -> ADP + D-Glycero-D-manno-heptose 1,7-bisphosphate + H+ in the cytosol. D-glycero-D-manno-heptose 7-phosphate kinase (EC 2.7.1.167, 2.7.7.70), no gene assigned.
- D-Glycero-D-manno-heptose 1,7-bisphosphate + H2O -> D-Glycero-D-manno-heptose 1-phosphate + phosphate in the cytosol. D-glycero-D-manno-heptose 1,7-bisphosphate phosphatase (EC 3.1.3.82, 3.1.3.83), encoded by A1UO_RS00025 or WP_001299673.1.
- ATP + D-Glycero-D-manno-heptose 1-phosphate + H+ -> ADP-D-glycero-D-manno-heptose + Diphosphate in the cytosol. D-glycero-D-manno-hepose 1-phosphate adenyltransferase (EC 2.7.1.167, 2.7.7.70), no gene assigned.
- ADP-D-glycero-D-manno-heptose -> ADP-L-glycero-D-manno-heptose in the cytosol. ADP-D-glycero-D-manno-heptose epimerase (EC 5.1.3.20), encoded by A1UO_RS05820 or WP_001519308.1.
- dTDP-4-dehydro-6-deoxy-L-mannose(2-) + H+ + NADPH <-> dTDP-L-rhamnose + NADP+ in the cytosol. dTDP-4-dehydrorhamnose reductase, reversible (EC 1.1.1.133), no gene assigned.
- H2O + UDP-3-O-(3-hydroxytetradecanoyl)-N-acetylglucosamine -> Acetate + UDP-3-O-(3-hydroxytetradecanoyl)-D-glucosamine in the cytosol. UDP-3-O-acetylglucosamine deacetylase (EC 3.5.1.108), encoded by A1UO_RS00530 or WP_000595482.1.
- (R)-3-Hydroxytetradecanoyl-[acyl-carrier protein] + UDP-3-O-(3-hydroxytetradecanoyl)-D-glucosamine -> acyl carrier protein + H+ + UDP-2,3-bis(3-hydroxytetradecanoyl)glucosamine in the cytosol. UDP-3-O-(3-hydroxymyristoyl)glucosamine acyltransferase (EC 2.3.1.191), encoded by A1UO_RS00135.
- 2,3-Bis(3-hydroxytetradecanoyl)-beta-D-glucosaminyl 1-phosphate + UDP-2,3-bis(3-hydroxytetradecanoyl)glucosamine -> H+ + Lipid A Disaccharide + UDP in the cytosol. Lipid A disaccaride synthase (EC 2.4.1.182), encoded by WP_001550626.1 or A1UO_RS00120.
- ATP + Lipid A Disaccharide -> ADP + H+ + 2,3,23-Tetrakis(beta-hydroxymyristoyl)-D-glucosaminyl-1,6-beta-D-glucosamine 1,4-bisphosphate in the cytosol. Tetraacyldisaccharide 4kinase (EC 2.7.1.130), encoded by WP_001550907.1 or A1UO_RS20035.
- H2O + UDP-2,3-bis(3-hydroxytetradecanoyl)glucosamine -> 2 H+ + 2,3-Bis(3-hydroxytetradecanoyl)-beta-D-glucosaminyl 1-phosphate + UMP in the cytosol. UDP-sugar hydrolase (EC 3.6.1.45), encoded by A1UO_RS22115.

Genes: A1UO_RS05820, WP_001519308.1, A1UO_RS15190, A1UO_RS12460, A1UO_RS19410, WP_001551238.1, A1UO_RS05770, A1UO_RS05795, A1UO_RS00025, WP_001299673.1, A1UO_RS05775, A1UO_RS05790, A1UO_RS05810, A1UO_RS05815, A1UO_RS05765, WP_000011612.1, A1UO_RS20020, A1UO_RS09275, WP_000030749.1, WP_019842250.1, A1UO_RS00155, A1UO_RS07880, WP_000030006.1, A1UO_RS18325, WP_001550626.1, A1UO_RS00120, WP_001550907.1, A1UO_RS20035, A1UO_RS00135, A1UO_RS00530, WP_000595482.1, A1UO_RS22115